Male whole body metabolic reconstruction, Harvetta. (Digital-Metabolic-Twin-Centre/gpuGEM): Transport, lysosomal (part 8 of 28)
Organism: Homo sapiens
864 reactions and 25 genes.

264. "V-Type ATPase, H+ Transporting, Lysosomal" (Lung_ATPasel), EC 3.6.3.14
   H2O [cytosol] + ATP [cytosol] → ADP [cytosol] + Phosphate [cytosol] + Hydrogen Ion [compartment l]
   Genes: ((ATP6V0A4 and ATP6V0B and ATP6V0C and ATP6V0E1 and ATP6V0D2) or (ATP6V0A4 and ATP6V0B and ATP6V0C and ATP6V0E1 and ATP6V0D1) or (ATP6V0B and ATP6V0C and ATP6V0E1 and ATP6V0A1 and ATP6V0D2) or (ATP6V0B and ATP6V0C and ATP6V0E1 and ATP6V0A1 and ATP6V0D1) or (ATP6V0B and ATP6V0C and ATP6V0E1 and ATP6V0A4 and ATP6V0D2) or (ATP6V0B and ATP6V0C and ATP6V0E1 and TCIRG1 and ATP6V0D1) or (ATP6V0B and ATP6V0C and ATP6V0E1 and ATP6V0D2 and ATP6V0A4) or (ATP6V0B and ATP6V0C and ATP6V0E1 and ATP6V0D1 and ATP6V0A2) or (ATP6V0B and ATP6V0C and ATP6V0E1 and TCIRG1 and ATP6V0D2) or (ATP6V0B and ATP6V0C and ATP6V0E1 and ATP6V0A4 and ATP6V0D1) or (ATP6V0B and ATP6V0C and ATP6V0E1 and ATP6V0D2 and ATP6V0A2) or (ATP6V0B and ATP6V0C and ATP6V0E1 and ATP6V0D1 and ATP6V0A4) or (ATP6V0B and ATP6V0C and ATP6V0E1 and TCIRG1 and ATP6V0D2) or (ATP6V0B and ATP6V0C and ATP6V0E1 and TCIRG1 and ATP6V0D1)) and ((ATP6V1D and ATP6V1F and ATP6V1E1 and ATP6V1C2 and ATP6V1A and ATP6V1H and ATP6V1G1 and ATP6V1B2) or (ATP6V1D and ATP6V1F and ATP6V1G3 and ATP6V1C2 and ATP6V1B1 and ATP6V1E2 and ATP6V1H and ATP6V1A) or (ATP6V1D and ATP6V1H and ATP6V1F and ATP6V1G2 and ATP6V1E2 and ATP6V1A and ATP6V1B2 and ATP6V1C1) or (ATP6V1D and ATP6V1F and ATP6V1C2 and ATP6V1G2 and ATP6V1A and ATP6V1E2 and ATP6V1H and ATP6V1B2) or (ATP6V1D and ATP6V1F and ATP6V1G2 and ATP6V1H and ATP6V1E1 and ATP6V1C1 and ATP6V1A and ATP6V1B2) or (ATP6V1D and ATP6V1H and ATP6V1F and ATP6V1G2 and ATP6V1E1 and ATP6V1A and ATP6V1C1 and ATP6V1B2) or (ATP6V1D and ATP6V1H and ATP6V1F and ATP6V1G3 and ATP6V1E1 and ATP6V1B1 and ATP6V1A and ATP6V1C1) or (ATP6V1D and ATP6V1F and ATP6V1C2 and ATP6V1E2 and ATP6V1G3 and ATP6V1H and ATP6V1A and ATP6V1B2) or (ATP6V1D and ATP6V1F and ATP6V1G3 and ATP6V1E1 and ATP6V1B1 and ATP6V1A and ATP6V1H and ATP6V1C1) or (ATP6V1D and ATP6V1F and ATP6V1H and ATP6V1E1 and ATP6V1C2 and ATP6V1G2 and ATP6V1B1 and ATP6V1A) or (ATP6V1D and ATP6V1F and ATP6V1G2 and ATP6V1C1 and ATP6V1A and ATP6V1E2 and ATP6V1H and ATP6V1B2) or (ATP6V1D and ATP6V1H and ATP6V1F and ATP6V1A and ATP6V1E2 and ATP6V1G1 and ATP6V1C1 and ATP6V1B2) or (ATP6V1D and ATP6V1H and ATP6V1F and ATP6V1G2 and ATP6V1C2 and ATP6V1B1 and ATP6V1E2 and ATP6V1A) or (ATP6V1D and ATP6V1F and ATP6V1G2 and ATP6V1B1 and ATP6V1E1 and ATP6V1C1 and ATP6V1A and ATP6V1H) or (ATP6V1D and ATP6V1F and ATP6V1E2 and ATP6V1G3 and ATP6V1H and ATP6V1A and ATP6V1B2 and ATP6V1C1) or (ATP6V1D and ATP6V1H and ATP6V1F and ATP6V1G2 and ATP6V1E2 and ATP6V1C1 and ATP6V1A and ATP6V1B2) or (ATP6V1D and ATP6V1F and ATP6V1H and ATP6V1E1 and ATP6V1B1 and ATP6V1A and ATP6V1G3 and ATP6V1C1) or (ATP6V1D and ATP6V1H and ATP6V1F and ATP6V1G2 and ATP6V1E1 and ATP6V1C1 and ATP6V1B1 and ATP6V1A) or (ATP6V1D and ATP6V1F and ATP6V1E1 and ATP6V1A and ATP6V1H and ATP6V1G3 and ATP6V1C1 and ATP6V1B2) or (ATP6V1D and ATP6V1H and ATP6V1F and ATP6V1G2 and ATP6V1B1 and ATP6V1E2 and ATP6V1C1 and ATP6V1A) or (ATP6V1D and ATP6V1F and ATP6V1G2 and ATP6V1E2 and ATP6V1H and ATP6V1A and ATP6V1B2 and ATP6V1C1) or (ATP6V1D and ATP6V1H and ATP6V1F and ATP6V1B1 and ATP6V1A and ATP6V1E2 and ATP6V1G1 and ATP6V1C1) or (ATP6V1D and ATP6V1H and ATP6V1F and ATP6V1G2 and ATP6V1B1 and ATP6V1E2 and ATP6V1C1 and ATP6V1A) or (ATP6V1D and ATP6V1F and ATP6V1G3 and ATP6V1C2 and ATP6V1B1 and ATP6V1A and ATP6V1E2 and ATP6V1H) or (ATP6V1D and ATP6V1F and ATP6V1C2 and ATP6V1B1 and ATP6V1E2 and ATP6V1G3 and ATP6V1H and ATP6V1A) or (ATP6V1D and ATP6V1F and ATP6V1G2 and ATP6V1B1 and ATP6V1H and ATP6V1E1 and ATP6V1A and ATP6V1C1) or (ATP6V1D and ATP6V1H and ATP6V1F and ATP6V1G3 and ATP6V1E1 and ATP6V1C1 and ATP6V1A and ATP6V1B2) or (ATP6V1D and ATP6V1H and ATP6V1F and ATP6V1G3 and ATP6V1E2 and ATP6V1A and ATP6V1B2 and ATP6V1C1) or (ATP6V1D and ATP6V1F and ATP6V1G3 and ATP6V1E1 and ATP6V1A and ATP6V1H and ATP6V1C1 and ATP6V1B2) or (ATP6V1D and ATP6V1H and ATP6V1F and ATP6V1B1 and ATP6V1E2 and ATP6V1G3 and ATP6V1C1 and ATP6V1A) or (ATP6V1D and ATP6V1F and ATP6V1E2 and ATP6V1G3 and ATP6V1H and ATP6V1C1 and ATP6V1A and ATP6V1B2) or (ATP6V1D and ATP6V1F and ATP6V1C2 and ATP6V1G2 and ATP6V1B1 and ATP6V1E2 and ATP6V1H and ATP6V1A) or (ATP6V1D and ATP6V1H and ATP6V1F and ATP6V1G3 and ATP6V1E1 and ATP6V1C2 and ATP6V1A and ATP6V1B2) or (ATP6V1D and ATP6V1H and ATP6V1F and ATP6V1C2 and ATP6V1A and ATP6V1E2 and ATP6V1G1 and ATP6V1B2) or (ATP6V1D and ATP6V1F and ATP6V1C1 and ATP6V1G2 and ATP6V1A and ATP6V1E2 and ATP6V1H and ATP6V1B2) or (ATP6V1D and ATP6V1F and ATP6V1G3 and ATP6V1B1 and ATP6V1E2 and ATP6V1H and ATP6V1C1 and ATP6V1A) or (ATP6V1D and ATP6V1H and ATP6V1F and ATP6V1E1 and ATP6V1G2 and ATP6V1B1 and ATP6V1A and ATP6V1C1) or (ATP6V1D and ATP6V1F and ATP6V1H and ATP6V1G3 and ATP6V1E1 and ATP6V1C2 and ATP6V1A and ATP6V1B2) or (ATP6V1D and ATP6V1H and ATP6V1F and ATP6V1E1 and ATP6V1C1 and ATP6V1A and ATP6V1G3 and ATP6V1B2) or (ATP6V1D and ATP6V1H and ATP6V1F and ATP6V1G2 and ATP6V1E2 and ATP6V1C1 and ATP6V1A and ATP6V1B2) or (ATP6V1D and ATP6V1F and ATP6V1G2 and ATP6V1H and ATP6V1E1 and ATP6V1A and ATP6V1B2 and ATP6V1C1) or (ATP6V1D and ATP6V1F and ATP6V1G2 and ATP6V1E1 and ATP6V1C1 and ATP6V1A and ATP6V1H and ATP6V1B2) or (ATP6V1D and ATP6V1F and ATP6V1G2 and ATP6V1E2 and ATP6V1H and ATP6V1A and ATP6V1B2 and ATP6V1C1) or (ATP6V1D and ATP6V1F and ATP6V1G3 and ATP6V1E1 and ATP6V1C1 and ATP6V1A and ATP6V1H and ATP6V1B2) or (ATP6V1D and ATP6V1F and ATP6V1G3 and ATP6V1E2 and ATP6V1H and ATP6V1C1 and ATP6V1A and ATP6V1B2) or (ATP6V1D and ATP6V1F and ATP6V1E1 and ATP6V1C1 and ATP6V1A and ATP6V1H and ATP6V1G1 and ATP6V1B2) or (ATP6V1D and ATP6V1F and ATP6V1G2 and ATP6V1B1 and ATP6V1H and ATP6V1E1 and ATP6V1C1 and ATP6V1A) or (ATP6V1D and ATP6V1F and ATP6V1E1 and ATP6V1C2 and ATP6V1A and ATP6V1H and ATP6V1G3 and ATP6V1B2) or (ATP6V1D and ATP6V1H and ATP6V1F and ATP6V1E1 and ATP6V1C2 and ATP6V1A and ATP6V1G1 and ATP6V1B2) or (ATP6V1D and ATP6V1F and ATP6V1G3 and ATP6V1B1 and ATP6V1E2 and ATP6V1H and ATP6V1A and ATP6V1C1) or (ATP6V1D and ATP6V1F and ATP6V1H and ATP6V1G3 and ATP6V1E1 and ATP6V1B1 and ATP6V1A and ATP6V1C1) or (ATP6V1D and ATP6V1F and ATP6V1H and ATP6V1E1 and ATP6V1A and ATP6V1G3 and ATP6V1C1 and ATP6V1B2) or (ATP6V1D and ATP6V1F and ATP6V1A and ATP6V1E2 and ATP6V1H and ATP6V1G1 and ATP6V1C1 and ATP6V1B2) or (ATP6V1D and ATP6V1F and ATP6V1G2 and ATP6V1B1 and ATP6V1E2 and ATP6V1H and ATP6V1C1 and ATP6V1A) or (ATP6V1D and ATP6V1F and ATP6V1H and ATP6V1G3 and ATP6V1E1 and ATP6V1C1 and ATP6V1B1 and ATP6V1A) or (ATP6V1D and ATP6V1H and ATP6V1F and ATP6V1E1 and ATP6V1C2 and ATP6V1G2 and ATP6V1A and ATP6V1B2) or (ATP6V1D and ATP6V1F and ATP6V1G2 and ATP6V1B1 and ATP6V1H and ATP6V1E1 and ATP6V1A and ATP6V1C1) or (ATP6V1D and ATP6V1F and ATP6V1C2 and ATP6V1A and ATP6V1E2 and ATP6V1H and ATP6V1G1 and ATP6V1B2) or (ATP6V1D and ATP6V1H and ATP6V1F and ATP6V1E1 and ATP6V1C1 and ATP6V1A and ATP6V1G1 and ATP6V1B2) or (ATP6V1D and ATP6V1H and ATP6V1F and ATP6V1B1 and ATP6V1G3 and ATP6V1E1 and ATP6V1C1 and ATP6V1A) or (ATP6V1D and ATP6V1H and ATP6V1F and ATP6V1C1 and ATP6V1B1 and ATP6V1A and ATP6V1E2 and ATP6V1G1) or (ATP6V1D and ATP6V1F and ATP6V1E1 and ATP6V1C2 and ATP6V1B1 and ATP6V1A and ATP6V1H and ATP6V1G3) or (ATP6V1D and ATP6V1H and ATP6V1F and ATP6V1G2 and ATP6V1B1 and ATP6V1E2 and ATP6V1A and ATP6V1C1) or (ATP6V1D and ATP6V1H and ATP6V1F and ATP6V1C2 and ATP6V1B1 and ATP6V1A and ATP6V1E2 and ATP6V1G1) or (ATP6V1D and ATP6V1F and ATP6V1H and ATP6V1E1 and ATP6V1C2 and ATP6V1A and ATP6V1G3 and ATP6V1B2) or (ATP6V1D and ATP6V1F and ATP6V1C2 and ATP6V1A and ATP6V1E2 and ATP6V1H and ATP6V1G3 and ATP6V1B2) or (ATP6V1D and ATP6V1F and ATP6V1G2 and ATP6V1H and ATP6V1E1 and ATP6V1A and ATP6V1B2 and ATP6V1C1) or (ATP6V1D and ATP6V1F and ATP6V1G2 and ATP6V1H and ATP6V1E1 and ATP6V1C2 and ATP6V1A and ATP6V1B2) or (ATP6V1D and ATP6V1F and ATP6V1G3 and ATP6V1C2 and ATP6V1A and ATP6V1E2 and ATP6V1H and ATP6V1B2) or (ATP6V1D and ATP6V1F and ATP6V1E1 and ATP6V1C1 and ATP6V1A and ATP6V1H and ATP6V1G3 and ATP6V1B2) or (ATP6V1D and ATP6V1H and ATP6V1F and ATP6V1G3 and ATP6V1B1 and ATP6V1E2 and ATP6V1C1 and ATP6V1A) or (ATP6V1D and ATP6V1F and ATP6V1H and ATP6V1C2 and ATP6V1B1 and ATP6V1A and ATP6V1E2 and ATP6V1G1) or (ATP6V1D and ATP6V1H and ATP6V1F and ATP6V1E2 and ATP6V1G3 and ATP6V1A and ATP6V1B2 and ATP6V1C1) or (ATP6V1D and ATP6V1H and ATP6V1F and ATP6V1C2 and ATP6V1E2 and ATP6V1G3 and ATP6V1A and ATP6V1B2) or (ATP6V1D and ATP6V1F and ATP6V1B1 and ATP6V1G1 and ATP6V1H and ATP6V1E1 and ATP6V1C1 and ATP6V1A) or (ATP6V1D and ATP6V1H and ATP6V1F and ATP6V1E1 and ATP6V1C1 and ATP6V1B1 and ATP6V1A and ATP6V1G1) or (ATP6V1D and ATP6V1F and ATP6V1G2 and ATP6V1B1 and ATP6V1A and ATP6V1E2 and ATP6V1H and ATP6V1C1) or (ATP6V1D and ATP6V1F and ATP6V1H and ATP6V1G3 and ATP6V1E1 and ATP6V1C2 and ATP6V1B1 and ATP6V1A) or (ATP6V1D and ATP6V1F and ATP6V1B1 and ATP6V1G1 and ATP6V1H and ATP6V1E1 and ATP6V1A and ATP6V1C1) or (ATP6V1D and ATP6V1F and ATP6V1G1 and ATP6V1H and ATP6V1E1 and ATP6V1A and ATP6V1B2 and ATP6V1C1) or (ATP6V1D and ATP6V1F and ATP6V1E1 and ATP6V1C2 and ATP6V1B1 and ATP6V1A and ATP6V1H and ATP6V1G1) or (ATP6V1D and ATP6V1H and ATP6V1F and ATP6V1G2 and ATP6V1C2 and ATP6V1E2 and ATP6V1A and ATP6V1B2) or (ATP6V1D and ATP6V1F and ATP6V1E1 and ATP6V1C2 and ATP6V1G2 and ATP6V1B1 and ATP6V1A and ATP6V1H) or (ATP6V1D and ATP6V1F and ATP6V1B1 and ATP6V1E2 and ATP6V1G3 and ATP6V1H and ATP6V1A and ATP6V1C1) or (ATP6V1D and ATP6V1F and ATP6V1B1 and ATP6V1G3 and ATP6V1E1 and ATP6V1C1 and ATP6V1A and ATP6V1H) or (ATP6V1D and ATP6V1H and ATP6V1F and ATP6V1G3 and ATP6V1C2 and ATP6V1B1 and ATP6V1E2 and ATP6V1A) or (ATP6V1D and ATP6V1H and ATP6V1F and ATP6V1E1 and ATP6V1B1 and ATP6V1A and ATP6V1G3 and ATP6V1C1) or (ATP6V1D and ATP6V1H and ATP6V1F and ATP6V1G3 and ATP6V1E2 and ATP6V1C1 and ATP6V1A and ATP6V1B2) or (ATP6V1D and ATP6V1F and ATP6V1E1 and ATP6V1B1 and ATP6V1A and ATP6V1H and ATP6V1G1 and ATP6V1C1) or (ATP6V1D and ATP6V1F and ATP6V1G2 and ATP6V1C2 and ATP6V1B1 and ATP6V1E2 and ATP6V1H and ATP6V1A) or (ATP6V1D and ATP6V1F and ATP6V1H and ATP6V1E1 and ATP6V1C1 and ATP6V1A and ATP6V1G3 and ATP6V1B2) or (ATP6V1D and ATP6V1F and ATP6V1C2 and ATP6V1G2 and ATP6V1E2 and ATP6V1H and ATP6V1A and ATP6V1B2) or (ATP6V1D and ATP6V1F and ATP6V1G2 and ATP6V1B1 and ATP6V1E2 and ATP6V1H and ATP6V1A and ATP6V1C1) or (ATP6V1D and ATP6V1H and ATP6V1F and ATP6V1E1 and ATP6V1A and ATP6V1G1 and ATP6V1C1 and ATP6V1B2) or (ATP6V1D and ATP6V1F and ATP6V1G2 and ATP6V1B1 and ATP6V1A and ATP6V1E2 and ATP6V1H and ATP6V1C1) or (ATP6V1D and ATP6V1F and ATP6V1G2 and ATP6V1B1 and ATP6V1H and ATP6V1E1 and ATP6V1C1 and ATP6V1A) or (ATP6V1D and ATP6V1H and ATP6V1F and ATP6V1G2 and ATP6V1E1 and ATP6V1C1 and ATP6V1A and ATP6V1B2) or (ATP6V1D and ATP6V1F and ATP6V1G2 and ATP6V1H and ATP6V1E1 and ATP6V1C1 and ATP6V1A and ATP6V1B2) or (ATP6V1D and ATP6V1F and ATP6V1G3 and ATP6V1C1 and ATP6V1A and ATP6V1E2 and ATP6V1H and ATP6V1B2) or (ATP6V1D and ATP6V1H and ATP6V1F and ATP6V1G3 and ATP6V1E1 and ATP6V1A and ATP6V1C1 and ATP6V1B2) or (ATP6V1D and ATP6V1F and ATP6V1G2 and ATP6V1C2 and ATP6V1A and ATP6V1E2 and ATP6V1H and ATP6V1B2) or (ATP6V1D and ATP6V1F and ATP6V1G3 and ATP6V1E2 and ATP6V1H and ATP6V1A and ATP6V1B2 and ATP6V1C1) or (ATP6V1D and ATP6V1F and ATP6V1G2 and ATP6V1E1 and ATP6V1A and ATP6V1H and ATP6V1B2 and ATP6V1C1) or (ATP6V1D and ATP6V1F and ATP6V1G2 and ATP6V1B1 and ATP6V1E1 and ATP6V1A and ATP6V1H and ATP6V1C1) or (ATP6V1D and ATP6V1F and ATP6V1H and ATP6V1C2 and ATP6V1A and ATP6V1E2 and ATP6V1G1 and ATP6V1B2) or (ATP6V1D and ATP6V1F and ATP6V1G3 and ATP6V1C1 and ATP6V1B1 and ATP6V1A and ATP6V1E2 and ATP6V1H) or (ATP6V1D and ATP6V1H and ATP6V1F and ATP6V1G2 and ATP6V1B1 and ATP6V1E2 and ATP6V1A and ATP6V1C1) or (ATP6V1D and ATP6V1F and ATP6V1G3 and ATP6V1A and ATP6V1E2 and ATP6V1H and ATP6V1C1 and ATP6V1B2) or (ATP6V1D and ATP6V1F and ATP6V1G3 and ATP6V1E1 and ATP6V1C1 and ATP6V1B1 and ATP6V1A and ATP6V1H) or (ATP6V1D and ATP6V1H and ATP6V1F and ATP6V1G3 and ATP6V1E1 and ATP6V1C2 and ATP6V1B1 and ATP6V1A) or (ATP6V1D and ATP6V1F and ATP6V1H and ATP6V1G3 and ATP6V1E1 and ATP6V1A and ATP6V1C1 and ATP6V1B2) or (ATP6V1D and ATP6V1H and ATP6V1F and ATP6V1G2 and ATP6V1E2 and ATP6V1A and ATP6V1B2 and ATP6V1C1) or (ATP6V1D and ATP6V1F and ATP6V1H and ATP6V1B1 and ATP6V1A and ATP6V1E2 and ATP6V1G1 and ATP6V1C1) or (ATP6V1D and ATP6V1F and ATP6V1H and ATP6V1G3 and ATP6V1E1 and ATP6V1C1 and ATP6V1A and ATP6V1B2) or (ATP6V1D and ATP6V1F and ATP6V1E1 and ATP6V1C2 and ATP6V1G2 and ATP6V1A and ATP6V1H and ATP6V1B2) or (ATP6V1D and ATP6V1F and ATP6V1C1 and ATP6V1G2 and ATP6V1B1 and ATP6V1A and ATP6V1E2 and ATP6V1H) or (ATP6V1D and ATP6V1H and ATP6V1F and ATP6V1G3 and ATP6V1C2 and ATP6V1E2 and ATP6V1A and ATP6V1B2) or (ATP6V1D and ATP6V1F and ATP6V1H and ATP6V1E1 and ATP6V1C2 and ATP6V1B1 and ATP6V1A and ATP6V1G3) or (ATP6V1D and ATP6V1H and ATP6V1F and ATP6V1E1 and ATP6V1C2 and ATP6V1B1 and ATP6V1A and ATP6V1G1) or (ATP6V1D and ATP6V1F and ATP6V1C1 and ATP6V1A and ATP6V1E2 and ATP6V1H and ATP6V1G3 and ATP6V1B2) or (ATP6V1D and ATP6V1F and ATP6V1E1 and ATP6V1A and ATP6V1H and ATP6V1G1 and ATP6V1C1 and ATP6V1B2) or (ATP6V1D and ATP6V1H and ATP6V1F and ATP6V1G2 and ATP6V1E1 and ATP6V1B1 and ATP6V1A and ATP6V1C1) or (ATP6V1D and ATP6V1F and ATP6V1G2 and ATP6V1H and ATP6V1E1 and ATP6V1C2 and ATP6V1B1 and ATP6V1A) or (ATP6V1D and ATP6V1F and ATP6V1C1 and ATP6V1A and ATP6V1E2 and ATP6V1H and ATP6V1G1 and ATP6V1B2) or (ATP6V1D and ATP6V1F and ATP6V1B1 and ATP6V1A and ATP6V1E2 and ATP6V1H and ATP6V1G1 and ATP6V1C1) or (ATP6V1D and ATP6V1F and ATP6V1G2 and ATP6V1E2 and ATP6V1H and ATP6V1C1 and ATP6V1A and ATP6V1B2) or (ATP6V1D and ATP6V1H and ATP6V1F and ATP6V1E1 and ATP6V1C2 and ATP6V1G2 and ATP6V1B1 and ATP6V1A) or (ATP6V1D and ATP6V1H and ATP6V1F and ATP6V1E2 and ATP6V1G3 and ATP6V1C1 and ATP6V1A and ATP6V1B2) or (ATP6V1D and ATP6V1F and ATP6V1E1 and ATP6V1B1 and ATP6V1A and ATP6V1H and ATP6V1G3 and ATP6V1C1) or (ATP6V1D and ATP6V1H and ATP6V1F and ATP6V1C1 and ATP6V1A and ATP6V1E2 and ATP6V1G1 and ATP6V1B2) or (ATP6V1D and ATP6V1F and ATP6V1G2 and ATP6V1E1 and ATP6V1C1 and ATP6V1A and ATP6V1H and ATP6V1B2) or (ATP6V1D and ATP6V1F and ATP6V1G1 and ATP6V1H and ATP6V1E1 and ATP6V1C1 and ATP6V1A and ATP6V1B2) or (ATP6V1D and ATP6V1H and ATP6V1F and ATP6V1E1 and ATP6V1C1 and ATP6V1G2 and ATP6V1B1 and ATP6V1A) or (ATP6V1D and ATP6V1F and ATP6V1G3 and ATP6V1B1 and ATP6V1A and ATP6V1E2 and ATP6V1H and ATP6V1C1) or (ATP6V1D and ATP6V1F and ATP6V1G3 and ATP6V1E1 and ATP6V1C2 and ATP6V1A and ATP6V1H and ATP6V1B2) or (ATP6V1D and ATP6V1F and ATP6V1G2 and ATP6V1A and ATP6V1E2 and ATP6V1H and ATP6V1C1 and ATP6V1B2) or (ATP6V1D and ATP6V1F and ATP6V1G2 and ATP6V1C2 and ATP6V1E2 and ATP6V1H and ATP6V1A and ATP6V1B2) or (ATP6V1D and ATP6V1F and ATP6V1H and ATP6V1C1 and ATP6V1B1 and ATP6V1A and ATP6V1E2 and ATP6V1G1) or (ATP6V1D and ATP6V1H and ATP6V1F and ATP6V1E1 and ATP6V1C2 and ATP6V1A and ATP6V1G3 and ATP6V1B2) or (ATP6V1D and ATP6V1H and ATP6V1F and ATP6V1C2 and ATP6V1G2 and ATP6V1B1 and ATP6V1E2 and ATP6V1A) or (ATP6V1D and ATP6V1F and ATP6V1G2 and ATP6V1E1 and ATP6V1A and ATP6V1H and ATP6V1B2 and ATP6V1C1) or (ATP6V1D and ATP6V1F and ATP6V1G2 and ATP6V1C2 and ATP6V1B1 and ATP6V1A and ATP6V1E2 and ATP6V1H) or (ATP6V1D and ATP6V1F and ATP6V1H and ATP6V1E1 and ATP6V1C2 and ATP6V1A and ATP6V1G1 and ATP6V1B2) or (ATP6V1D and ATP6V1F and ATP6V1C2 and ATP6V1G2 and ATP6V1B1 and ATP6V1A and ATP6V1E2 and ATP6V1H) or (ATP6V1D and ATP6V1H and ATP6V1F and ATP6V1C2 and ATP6V1G2 and ATP6V1E2 and ATP6V1A and ATP6V1B2) or (ATP6V1D and ATP6V1F and ATP6V1B1 and ATP6V1E2 and ATP6V1G3 and ATP6V1H and ATP6V1C1 and ATP6V1A) or (ATP6V1D and ATP6V1F and ATP6V1H and ATP6V1E1 and ATP6V1C2 and ATP6V1G2 and ATP6V1A and ATP6V1B2) or (ATP6V1D and ATP6V1F and ATP6V1G2 and ATP6V1E1 and ATP6V1C2 and ATP6V1B1 and ATP6V1A and ATP6V1H) or (ATP6V1D and ATP6V1H and ATP6V1F and ATP6V1E1 and ATP6V1C1 and ATP6V1G2 and ATP6V1A and ATP6V1B2) or (ATP6V1D and ATP6V1F and ATP6V1H and ATP6V1A and ATP6V1E2 and ATP6V1G1 and ATP6V1C1 and ATP6V1B2) or (ATP6V1D and ATP6V1F and ATP6V1G2 and ATP6V1E2 and ATP6V1H and ATP6V1C1 and ATP6V1A and ATP6V1B2) or (ATP6V1D and ATP6V1F and ATP6V1G2 and ATP6V1B1 and ATP6V1E2 and ATP6V1H and ATP6V1A and ATP6V1C1) or (ATP6V1D and ATP6V1F and ATP6V1G2 and ATP6V1B1 and ATP6V1E2 and ATP6V1H and ATP6V1C1 and ATP6V1A) or (ATP6V1D and ATP6V1F and ATP6V1C1 and ATP6V1B1 and ATP6V1A and ATP6V1E2 and ATP6V1H and ATP6V1G3) or (ATP6V1D and ATP6V1F and ATP6V1G2 and ATP6V1E1 and ATP6V1C2 and ATP6V1A and ATP6V1H and ATP6V1B2) or (ATP6V1D and ATP6V1F and ATP6V1H and ATP6V1C1 and ATP6V1A and ATP6V1E2 and ATP6V1G1 and ATP6V1B2) or (ATP6V1D and ATP6V1F and ATP6V1G3 and ATP6V1C2 and ATP6V1E2 and ATP6V1H and ATP6V1A and ATP6V1B2) or (ATP6V1D and ATP6V1F and ATP6V1C1 and ATP6V1B1 and ATP6V1A and ATP6V1E2 and ATP6V1H and ATP6V1G1) or (ATP6V1D and ATP6V1F and ATP6V1E1 and ATP6V1C1 and ATP6V1B1 and ATP6V1A and ATP6V1H and ATP6V1G1) or (ATP6V1D and ATP6V1H and ATP6V1F and ATP6V1G2 and ATP6V1E1 and ATP6V1C2 and ATP6V1B1 and ATP6V1A) or (ATP6V1D and ATP6V1F and ATP6V1C2 and ATP6V1B1 and ATP6V1A and ATP6V1E2 and ATP6V1H and ATP6V1G1) or (ATP6V1D and ATP6V1F and ATP6V1G3 and ATP6V1E1 and ATP6V1C2 and ATP6V1B1 and ATP6V1A and ATP6V1H) or (ATP6V1D and ATP6V1F and ATP6V1G2 and ATP6V1B1 and ATP6V1E1 and ATP6V1A and ATP6V1H and ATP6V1C1) or (ATP6V1D and ATP6V1H and ATP6V1F and ATP6V1E1 and ATP6V1G2 and ATP6V1A and ATP6V1C1 and ATP6V1B2) or (ATP6V1D and ATP6V1H and ATP6V1F and ATP6V1B1 and ATP6V1E2 and ATP6V1G3 and ATP6V1A and ATP6V1C1) or (ATP6V1D and ATP6V1F and ATP6V1G2 and ATP6V1A and ATP6V1E2 and ATP6V1H and ATP6V1C1 and ATP6V1B2) or (ATP6V1D and ATP6V1H and ATP6V1F and ATP6V1C2 and ATP6V1B1 and ATP6V1E2 and ATP6V1G3 and ATP6V1A) or (ATP6V1D and ATP6V1H and ATP6V1F and ATP6V1G3 and ATP6V1B1 and ATP6V1E2 and ATP6V1A and ATP6V1C1) or (ATP6V1D and ATP6V1F and ATP6V1A and ATP6V1E2 and ATP6V1H and ATP6V1G3 and ATP6V1C1 and ATP6V1B2) or (ATP6V1D and ATP6V1F and ATP6V1G2 and ATP6V1C1 and ATP6V1B1 and ATP6V1A and ATP6V1E2 and ATP6V1H) or (ATP6V1D and ATP6V1H and ATP6V1F and ATP6V1E1 and ATP6V1C2 and ATP6V1B1 and ATP6V1A and ATP6V1G3) or (ATP6V1D and ATP6V1H and ATP6V1F and ATP6V1E1 and ATP6V1B1 and ATP6V1A and ATP6V1G1 and ATP6V1C1) or (ATP6V1D and ATP6V1H and ATP6V1F and ATP6V1E1 and ATP6V1A and ATP6V1G3 and ATP6V1C1 and ATP6V1B2) or (ATP6V1D and ATP6V1F and ATP6V1H and ATP6V1E1 and ATP6V1C2 and ATP6V1B1 and ATP6V1A and ATP6V1G1) or (ATP6V1D and ATP6V1F and ATP6V1B1 and ATP6V1A and ATP6V1E2 and ATP6V1H and ATP6V1G3 and ATP6V1C1) or (ATP6V1D and ATP6V1F and ATP6V1C2 and ATP6V1B1 and ATP6V1A and ATP6V1E2 and ATP6V1H and ATP6V1G3) or (ATP6V1D and ATP6V1H and ATP6V1F and ATP6V1G3 and ATP6V1E1 and ATP6V1C1 and ATP6V1B1 and ATP6V1A) or (ATP6V1D and ATP6V1F and ATP6V1G2 and ATP6V1B1 and ATP6V1E1 and ATP6V1C1 and ATP6V1A and ATP6V1H) or (ATP6V1D and ATP6V1H and ATP6V1F and ATP6V1G2 and ATP6V1E1 and ATP6V1C2 and ATP6V1A and ATP6V1B2) or (ATP6V1D and ATP6V1F and ATP6V1B1 and ATP6V1G3 and ATP6V1H and ATP6V1E1 and ATP6V1C1 and ATP6V1A))

265. Choline Phosphate Intracellular Transport (Lung_CHOLPtl)
   Phosphorylcholine [cytosol] ⇌ Phosphorylcholine [compartment l]
   MetaNetX MNXR96703

266. "Chondroitin Sulfate B Transport, Extracellular to Lysosome" (Lung_CSPG_Btly)
   Chondroitin Sulfate B / Dermatan Sulfate (Idoa2S-GalNac4S) Proteoglycan [extracellular space] → Chondroitin Sulfate B / Dermatan Sulfate (Idoa2S-GalNac4S) Proteoglycan [compartment l]
   MetaNetX MNXR96931

267. "Chondroitin Sulfate D Transport, Extracellular to Lysosome" (Lung_CSPG_Dtly)
   Chondroitin Sulfate D (GlcNac6S-Glca2S) Proteoglycan [extracellular space] → Chondroitin Sulfate D (GlcNac6S-Glca2S) Proteoglycan [compartment l]
   MetaNetX MNXR96933

268. "Chondroitin Sulfate E Transport, Extracellular to Lysosome" (Lung_CSPG_Etly)
   "Chondroitin Sulfate E (GalNac4,6Dis-Glca) Proteoglycan" [extracellular space] → "Chondroitin Sulfate E (GalNac4,6Dis-Glca) Proteoglycan" [compartment l]
   MetaNetX MNXR96934

269. "Formaldehyde Transport via Diffusion, Lysosomal" (Lung_FALDtly)
   Formaldehyde [compartment l] ⇌ Formaldehyde [cytosol]
   MetaNetX MNXR99238

270. Transport of Galactosyl Glucosyl Ceramide (Lung_GALGLUSIDEtl)
   Galactosyl Glucosyl Ceramide [cytosol] ⇌ Galactosyl Glucosyl Ceramide [compartment l]
   MetaNetX MNXR99974

271. Galactose Efflux from Lysosome (Lung_GALtly)
   D-Galactose [compartment l] → D-Galactose [cytosol]
   MetaNetX MNXR100025

272. Globoside Intracellular Transport (Lung_GBSIDEtl)
   Tetrahexosylceramide (d18:1/12:0) [cytosol] ⇌ Tetrahexosylceramide (d18:1/12:0) [compartment l]
   MetaNetX MNXR100058

273. Hydrogen Peroxide Lysosomal Transport via Diffusion (Lung_H2O2tly)
   Hydrogen peroxide [cytosol] ⇌ Hydrogen peroxide [compartment l]
   MetaNetX MNXR98640

274. "H2O Transport, Lysosomal" (Lung_H2Otly)
   H2O [cytosol] ⇌ H2O [compartment l]
   MetaNetX MNXR98641

275. "Hyaluronan Transport, Extracellular to Lysosome" (Lung_HAtly), EC 3.2.1.35
   Hyaluronic acid [extracellular space] → Hyaluronic acid [compartment l]
   MetaNetX MNXR100564

276. "Heparan Sulfate Transport, Extracellular to Lysosome" (Lung_HSPGtly)
   Heparan Sulfate Proteoglycan [extracellular space] → Heparan Sulfate Proteoglycan [compartment l]
   MetaNetX MNXR100739

277. "Keratan Sulfate Ii (Core 2) Transport, Extracellular to Lysosome" (Lung_KSII_CORE2tly)
   Keratan Sulfate Ii (Core 2-Linked) [extracellular space] → Keratan Sulfate Ii (Core 2-Linked) [compartment l]
   MetaNetX MNXR100943

278. "Methanol Transporter, Lysosomal" (Lung_MEOHtly)
   Methanol [cytosol] ⇌ Methanol [compartment l]
   MetaNetX MNXR101464

279. Fatty Acid Intracellular Transport (Lung_Rtotaltl)
   R Total [cytosol] ⇌ R Total [compartment l]
   MetaNetX MNXR104110

280. Transport of Sulfatide Galactocerebroside (Lung_SGALSIDEtl)
   Sulfatide Galactocerebroside [cytosol] ⇌ Sulfatide Galactocerebroside [compartment l]
   MetaNetX MNXR104359

281. "Sulfate Transport, Lysosomal" (Lung_SO4tl)
   Sulfate [compartment l] ⇌ Sulfate [cytosol]
   MetaNetX MNXR104469

282. Sphingosine Intracellular Transport (Lung_SPHINGStl)
   Sphingosine [cytosol] ⇌ Sphingosine [compartment l]
   MetaNetX MNXR104484

283. Sphingomyelin Intracellular Transport (Lung_SPHMYLNtl)
   Sphingomyelin [cytosol] ⇌ Sphingomyelin [compartment l]
   MetaNetX MNXR104488

284. UDPacgal Intracellular Transport (Lung_UDPACGALtl)
   Uridine diphosphate-N-acetylgalactosamine [cytosol] ⇌ Uridine diphosphate-N-acetylgalactosamine [compartment l]
   MetaNetX MNXR105046

285. UDP Intracellular Transport (Lung_UDPtl)
   Uridine 5'-diphosphate [cytosol] ⇌ Uridine 5'-diphosphate [compartment l]
   MetaNetX MNXR105076

286. Xylose Efflux from Lysosome (Lung_XYLtly)
   D-Xylose [compartment l] → D-Xylose [cytosol]
   MetaNetX MNXR105270

287. Facilitated Diffusion (Lung_r1150)
   Phosphate [compartment l] → Phosphate [cytosol]
   MetaNetX MNXR102871

288. HMR_7198 (Lung_HMR_7198), EC 2.4.1.186
   Protein-Linked Serine Residue (Glycosaminoglycan Attachment Site) [compartment l] ⇌ Protein-Linked Serine Residue (Glycosaminoglycan Attachment Site) [endoplasmic reticulum]

289. HMR_7711 (Lung_HMR_7711)
   AMP [cytosol] ⇌ AMP [compartment l]

290. N-Acetyl-Galactosamine Lysosomal Efflux (Muscle_ACGALtly)
   N-Acetylgalactosamine [compartment l] → N-Acetylgalactosamine [cytosol]
   MetaNetX MNXR95244

291. N-Acetyl-Glucosamine Lysosomal Efflux (Muscle_ACGAMtly)
   N-Acetyl-D-glucosamine [compartment l] → N-Acetyl-D-glucosamine [cytosol]
   MetaNetX MNXR95252

292. Adenosine Faciliated Transport from Lysosome (Muscle_ADNtl)
   Adenosine [compartment l] ⇌ Adenosine [cytosol]
   Genes: SLC29A3
   MetaNetX MNXR95460